Triacylglycerol Degradation TG(22:1(13Z)/18:1(11Z)/18:1(9Z)) (SMP0014091, PW014955)

Organism: Arabidopsis thaliana
Category: Metabolite Pathway / Metabolic

Reactions and transport
1. Water + TG(22:1(13Z)/18:1(11Z)/18:1(9Z)) => DG(22:1(13Z)/18:1(11Z)/0:0) + Oleic acid + Hydrogen Ion; enzyme: triacylglycerol lipase (SDP1); EC 3.1.1.3
2. DG(22:1(13Z)/18:1(11Z)/0:0) + Water => Hydrogen Ion + MG(0:0/18:1(11Z)/0:0) + Erucic acid; enzyme: diglyceride lipase (?); EC 3.1.1.34/3.1.1.79
3. MG(0:0/18:1(11Z)/0:0) => MG(18:1(11Z)/0:0/0:0); spontaneous
4. Water + MG(18:1(11Z)/0:0/0:0) => Glycerol + Hydrogen Ion + cis-Vaccenic acid; enzyme: acylhydrolase (DSEL); EC 3.1.1.23
5. Glycerol + Adenosine triphosphate <=> Adenosine diphosphate + Hydrogen Ion + Glycerol 3-phosphate; enzyme: glycerol kinase (NHO1); EC 2.7.1.30
6. Transport: Glycerol 3-phosphate [Cytosol] => Glycerol 3-phosphate [Mitochondrial Inner Membrane]; transporter: glycerol 3-phosphate transporter (?)
7. Glycerol 3-phosphate + an electron-transfer quinone => Glycerone phosphate + electron-transfer quinol; enzyme: glycerol-3-phosphate dehydrogenase (SDP6); EC 1.1.5.3

Linked pathways
diacylglycerol and triacylglycerol biosynthesis via TG(22:1(13Z)/18:1(11Z)/18:1(9Z))

Proteins
glycerol kinase (NHO1, Q9M8L4); acylhydrolase (DSEL, O49523); glycerol 3-phosphate transporter (?, Z0Z000); glycerol-3-phosphate dehydrogenase (SDP6, Q9SS48); diglyceride lipase (?, Z0Z000); triacylglycerol lipase (SDP1, Q9LZA6)

Metabolites
Adenosine diphosphate; Adenosine triphosphate; DG(22:1(13Z)/18:1(11Z)/0:0); Erucic acid; Glycerol; Glycerol 3-phosphate; Glycerone phosphate; Hydrogen Ion; MG(0:0/18:1(11Z)/0:0); MG(18:1(11Z)/0:0/0:0); Oleic acid; TG(22:1(13Z)/18:1(11Z)/18:1(9Z)); Water; an electron-transfer quinone; cis-Vaccenic acid; electron-transfer quinol

Description
In higher plants, the primary seed storage reserve is triacylglycerol rather than carbohydrates. Thus, triacylglycerol degradation is an important pathway from which plants obtain energy for growth. First, triacylglycerol lipase, an enzyme localized to the oil body (storage vacuole) membrane, catalyzes the conversion of a triglyceride into a 1,2-diglyceride. Second, the predicted enzyme diglyceride lipase (coloured orange in the image) is theorized to catalyze the conversion of a 1,2-diglyceride iinto a 2-acylglycerol. Third, a 2-acylglycerol is spontaneously converted into a 1-monoglyceride. Fourth, acylhydrolase catalyzes the conversion of a 1-monoglyceride into glycerol. Fifth, glycerol kinase catalyzes the conversion of glycerol into glycerol 3-phosphate. Sixth, glycerol-3-phosphate dehydrogenase (coloured dark green in the image), localized to the mitochondrial inner membrane, catalyzes the conversion of glycerol 3-phosphate into glycerone phosphate.

References
PMID 22303259, PMID 21477884, PMID 14756771, PMID 12586344, PMID 11130712, PMID 27862469, PMID 11130713